# Cardiolipin Biosynthesis CL(i-15:0/16:0/18:2(9Z,11Z)/25:0) (SMP0235956, PW237701)

Organism: Homo sapiens
Category: Metabolite Pathway / Metabolic

## Summary
Cardiolipin (CL) is an important component of the inner mitochondrial membrane where it constitutes about 20% of the total lipid composition. It is essential for the optimal function of numerous enzymes that are involved in mitochondrial energy metabolism (Wikipedia). Cardiolipin biosynthesis occurs mainly in the mitochondria, but there also exists an alternative synthesis route for CDP-diacylglycerol that takes place in the endoplasmic reticulum. This second route may supplement this pathway. All membrane-localized enzymes are coloured dark green in the image. First, dihydroxyacetone phosphate (or glycerone phosphate) from glycolysis is used by the cytosolic enzyme glycerol-3-phosphate dehydrogenase [NAD(+)] to synthesize sn-glycerol 3-phosphate. Second, the mitochondrial outer membrane enzyme glycerol-3-phosphate acyltransferase esterifies an acyl-group to the sn-1 position of sn-glycerol 3-phosphate to form 1-acyl-sn-glycerol 3-phosphate (lysophosphatidic acid or LPA). Third, the enzyme 1-acyl-sn-glycerol-3-phosphate acyltransferase converts LPA into phosphatidic acid (PA or 1,2-diacyl-sn-glycerol 3-phosphate) by esterifying an acyl-group to the sn-2 position of the glycerol backbone. PA is then transferred to the inner mitochondrial membrane to continue cardiolipin synthesis. Fourth, magnesium-dependent phosphatidate cytidylyltransferase catalyzes the conversion of PA into CDP-diacylglycerol. Fifth, CDP-diacylglycerol--glycerol-3-phosphate 3-phosphatidyltransferase synthesizes phosphatidylglycerophosphate (PGP). Sixth, phosphatidylglycerophosphatase and protein-tyrosine phosphatase dephosphorylates PGP to form phosphatidylglycerol (PG). Last, cardiolipin synthase catalyzes the synthesis of cardiolipin by transferring a phosphatidyl group from a second CDP-diacylglycerol to PG. It requires a divalent metal cation cofactor.

## Reactions among these elements
1. Dihydroxyacetone phosphate + NADH => Glycerol 3-phosphate + NAD; catalysed by Glycerol-3-phosphate dehydrogenase [NAD(+)], cytoplasmic (GPD1)
2. Isopentadecanoyl-CoA + Glycerol 3-phosphate => Coenzyme A + LysoPA(i-15:0/0:0); catalysed by Glycerol-3-phosphate acyltransferase

## Proteins
Glycerol-3-phosphate dehydrogenase [NAD(+)], cytoplasmic (GPD1, P21695); 1-Acyl-sn-glycerol-3-phosphate acyltransferase epsilon (AGPAT5, Q9NUQ2); Phosphatidate cytidylyltransferase 2 (CDS2, O95674); CDP-diacylglycerol--glycerol-3-phosphate 3-phosphatidyltransferase, mitochondrial (PGS1, Q32NB8); Phosphatidylglycerophosphatase and protein-tyrosine phosphatase 1 (PTPMT1, Q8WUK0); Cardiolipin synthase (CRLS1, Q9UJA2); Glycerol-3-phosphate acyltransferase

## Genes in the diagram
GPAM

## Metabolites
Coenzyme A; Cytidine monophosphate; Cytidine triphosphate; Dihydroxyacetone phosphate; Glycerol 3-phosphate; Hydrogen Ion; Isopentadecanoyl-CoA; LysoPA(i-15:0/0:0); NAD; NADH; PA(i-15:0/16:0); PG(16:0/16:0); Phosphate; Pyrophosphate; Water

## References
PMID 16678169, PMID 21173190, PMID 22409430, PMID 18238778, PMID 16460752, PMID 24549054, PMID 7772607, PMID 14702039, PMID 17974005